Glutamicibacter_sp_S1_bc1_testmultiplegenomes (TheMEMOLab/SalmonMicrobialGenomeAtlas_SMGA): Transport, extracellular (part 1 of 2)
Organism: an organism or community that the file does not name
140 reactions and 152 genes.

1. 1,2 diacylglycerol transport (extracellular to cytoplasm, n-C18:0)
   1,2-Diacyl-sn-glycerol (dioctadecanoyl, n-C18:0) [extracellular space] => 1,2-Diacyl-sn-glycerol (dioctadecanoyl, n-C18:0) [cytosol]

2. Acetoacetate Transport via Proton Symport
   Acetoacetate [extracellular space] + proton [extracellular space] <=> Acetoacetate [cytosol] + proton [cytosol]
   Genes: Glutamicibacter_sp._S1_bc1__testmultiplegenomes.RAST.CDS.705

3. Acetaldehyde Reversible Transport
   Acetaldehyde [extracellular space] <=> Acetaldehyde [cytosol]

4. N-Acetyl-D-glucosamine transport via PEP:Pyr PTS
   N-acetyl-D-glucosamine [extracellular space] + Phosphoenolpyruvate [cytosol] => N-acetyl-D-glucosamine 6-phosphate(2-) [cytosol] + Pyruvate [cytosol]
   Genes: Glutamicibacter_sp._S1_bc1__testmultiplegenomes.RAST.CDS.2226

5. Acetate Reversible Transport via Proton Symport
   Acetate [extracellular space] + proton [extracellular space] <=> Acetate [cytosol] + proton [cytosol]
   Genes: Glutamicibacter_sp._S1_bc1__testmultiplegenomes.RAST.CDS.881

6. Adenosylcobalamin transport via ABC system
   Adenosylcobalamin [extracellular space] + ATP [cytosol] + Water [cytosol] => Adenosylcobalamin [cytosol] + ADP [cytosol] + proton [cytosol] + hydrogenphosphate [cytosol]
   Genes: Glutamicibacter_sp._S1_bc1__testmultiplegenomes.RAST.CDS.2891

7. D-alanyl-D-alanine (DalaDala) transport via ABC system
   D-Alanyl-D-alanine [extracellular space] + ATP [cytosol] + Water [cytosol] => ADP [cytosol] + D-Alanyl-D-alanine [cytosol] + proton [cytosol] + hydrogenphosphate [cytosol]
   Genes: Glutamicibacter_sp._S1_bc1__testmultiplegenomes.RAST.CDS.237 or (Glutamicibacter_sp._S1_bc1__testmultiplegenomes.RAST.CDS.238 or Glutamicibacter_sp._S1_bc1__testmultiplegenomes.RAST.CDS.3047 or Glutamicibacter_sp._S1_bc1__testmultiplegenomes.RAST.CDS.1548) or Glutamicibacter_sp._S1_bc1__testmultiplegenomes.RAST.CDS.3045 or Glutamicibacter_sp._S1_bc1__testmultiplegenomes.RAST.CDS.3046 or (Glutamicibacter_sp._S1_bc1__testmultiplegenomes.RAST.CDS.551 or Glutamicibacter_sp._S1_bc1__testmultiplegenomes.RAST.CDS.3048 or Glutamicibacter_sp._S1_bc1__testmultiplegenomes.RAST.CDS.3052 or Glutamicibacter_sp._S1_bc1__testmultiplegenomes.RAST.CDS.1549)

8. L-alanyl-L-aspartate transport via ABC system
   L-alanyl-L-aspartate [extracellular space] + ATP [cytosol] + Water [cytosol] => ADP [cytosol] + L-alanyl-L-aspartate [cytosol] + proton [cytosol] + hydrogenphosphate [cytosol]
   Genes: Glutamicibacter_sp._S1_bc1__testmultiplegenomes.RAST.CDS.720

9. L-alanyl-L-glutamine transport via ABC system
   L-alanyl-L-glutamine [extracellular space] + ATP [cytosol] + Water [cytosol] => ADP [cytosol] + L-alanyl-L-glutamine [cytosol] + proton [cytosol] + hydrogenphosphate [cytosol]
   Genes: Glutamicibacter_sp._S1_bc1__testmultiplegenomes.RAST.CDS.720

10. L-alanyl-L-glutamate transport via ABC system
   L-alanyl-L-glutamate [extracellular space] + ATP [cytosol] + Water [cytosol] => ADP [cytosol] + L-alanyl-L-glutamate [cytosol] + proton [cytosol] + hydrogenphosphate [cytosol]
   Genes: Glutamicibacter_sp._S1_bc1__testmultiplegenomes.RAST.CDS.720

11. L-alanylglycine transport via ABC system
   L-alanylglycine [extracellular space] + ATP [cytosol] + Water [cytosol] => ADP [cytosol] + L-alanylglycine [cytosol] + proton [cytosol] + hydrogenphosphate [cytosol]
   Genes: Glutamicibacter_sp._S1_bc1__testmultiplegenomes.RAST.CDS.720

12. L-alanyl-L-histidine transport via ABC system
   L-alanyl-L-histidine [extracellular space] + ATP [cytosol] + Water [cytosol] => ADP [cytosol] + L-alanyl-L-histidine [cytosol] + proton [cytosol] + hydrogenphosphate [cytosol]
   Genes: Glutamicibacter_sp._S1_bc1__testmultiplegenomes.RAST.CDS.720

13. L-alanyl-L-leucine transport via ABC system
   L-alanyl-L-leucine [extracellular space] + ATP [cytosol] + Water [cytosol] => ADP [cytosol] + L-alanyl-L-leucine [cytosol] + proton [cytosol] + hydrogenphosphate [cytosol]
   Genes: Glutamicibacter_sp._S1_bc1__testmultiplegenomes.RAST.CDS.720

14. L-alanyl-L-threonine transport via ABC system
   L-alanyl-L-threonine [extracellular space] + ATP [cytosol] + Water [cytosol] => ADP [cytosol] + L-alanyl-L-threonine [cytosol] + proton [cytosol] + hydrogenphosphate [cytosol]
   Genes: Glutamicibacter_sp._S1_bc1__testmultiplegenomes.RAST.CDS.720

15. arbutin transport via PEP:Pyr PTS
   Arbutin [extracellular space] + Phosphoenolpyruvate [cytosol] => Arbutin 6-phosphate [cytosol] + Pyruvate [cytosol]
   Genes: Glutamicibacter_sp._S1_bc1__testmultiplegenomes.RAST.CDS.2226

16. L-arabinose transport via ABC system, EC 3.6.3.17
   L-arabinose [extracellular space] + ATP [cytosol] + Water [cytosol] => ADP [cytosol] + L-arabinose [cytosol] + proton [cytosol] + hydrogenphosphate [cytosol]
   Genes: (Glutamicibacter_sp._S1_bc1__testmultiplegenomes.RAST.CDS.1881 or Glutamicibacter_sp._S1_bc1__testmultiplegenomes.RAST.CDS.1882) or Glutamicibacter_sp._S1_bc1__testmultiplegenomes.RAST.CDS.1880 or Glutamicibacter_sp._S1_bc1__testmultiplegenomes.RAST.CDS.1879

17. arsenobetaine transport in via proton symport
   Arsenobetaine [extracellular space] + proton [extracellular space] <=> Arsenobetaine [cytosol] + proton [cytosol]
   Genes: Glutamicibacter_sp._S1_bc1__testmultiplegenomes.RAST.CDS.1383 or Glutamicibacter_sp._S1_bc1__testmultiplegenomes.RAST.CDS.1169

18. L-asparagine reversible transport via proton symport
   L-asparagine [extracellular space] + proton [extracellular space] <=> L-asparagine [cytosol] + proton [cytosol]
   Genes: Glutamicibacter_sp._S1_bc1__testmultiplegenomes.RAST.CDS.1335 or Glutamicibacter_sp._S1_bc1__testmultiplegenomes.RAST.CDS.1336

19. L-aspartate reversible transport via proton symport
   L-aspartate [extracellular space] + proton [extracellular space] <=> L-aspartate [cytosol] + proton [cytosol]
   Genes: Glutamicibacter_sp._S1_bc1__testmultiplegenomes.RAST.CDS.2811 or Glutamicibacter_sp._S1_bc1__testmultiplegenomes.RAST.CDS.3700

20. Biotin transport via ABC system
   ATP [cytosol] + Biotin [extracellular space] + Water [cytosol] => ADP [cytosol] + Biotin [cytosol] + proton [cytosol] + hydrogenphosphate [cytosol]
   Genes: Glutamicibacter_sp._S1_bc1__testmultiplegenomes.RAST.CDS.326 or Glutamicibacter_sp._S1_bc1__testmultiplegenomes.RAST.CDS.325 or Glutamicibacter_sp._S1_bc1__testmultiplegenomes.RAST.CDS.324

21. butanesulfonate transport via ABC system
   ATP [cytosol] + butanesulfonate [extracellular space] + Water [cytosol] => ADP [cytosol] + butanesulfonate [cytosol] + proton [cytosol] + hydrogenphosphate [cytosol]
   Genes: Glutamicibacter_sp._S1_bc1__testmultiplegenomes.RAST.CDS.2255 and Glutamicibacter_sp._S1_bc1__testmultiplegenomes.RAST.CDS.2254

22. Butyrate Transport via Proton Symport, Reversible
   Butyrate [extracellular space] + proton [extracellular space] <=> Butyrate [cytosol] + proton [cytosol]
   Genes: Glutamicibacter_sp._S1_bc1__testmultiplegenomes.RAST.CDS.705

23. Benzamide transport via proton symport
   Benzamide [extracellular space] + proton [extracellular space] <=> Benzamide [cytosol] + proton [cytosol]

24. beta-glucuronidase reaction product export Benzoate
   benzoate [cytosol] => benzoate [extracellular space]

25. Calcium transport via proton antiport, irreversible
   calcium(2+) [extracellular space] + proton [cytosol] => calcium(2+) [cytosol] + proton [extracellular space]

26. Cob(1)alamin transport via ABC system, EC 3.6.3.33
   ATP [cytosol] + Cob(I)alamin [extracellular space] + Water [cytosol] => ADP [cytosol] + Cob(I)alamin [cytosol] + proton [cytosol] + hydrogenphosphate [cytosol]
   Genes: Glutamicibacter_sp._S1_bc1__testmultiplegenomes.RAST.CDS.2891

27. Cob(II)alamin transport via ABC system
   ATP [cytosol] + Cob(II)alamin [extracellular space] + Water [cytosol] => ADP [cytosol] + Cob(II)alamin [cytosol] + proton [cytosol] + hydrogenphosphate [cytosol]
   Genes: Glutamicibacter_sp._S1_bc1__testmultiplegenomes.RAST.CDS.2891

28. cadmium transport out via ABC system, EC 3.6.3.3, 3.6.3.46
   ATP [cytosol] + Cadmium [cytosol] + Water [cytosol] => ADP [cytosol] + Cadmium [extracellular space] + proton [cytosol] + hydrogenphosphate [cytosol]
   Genes: Glutamicibacter_sp._S1_bc1__testmultiplegenomes.RAST.CDS.1465 or Glutamicibacter_sp._S1_bc1__testmultiplegenomes.RAST.CDS.1464 or Glutamicibacter_sp._S1_bc1__testmultiplegenomes.RAST.CDS.2953

29. cadmium transport out via antiport, reversible
   Cadmium [cytosol] + proton [extracellular space] + potassium [extracellular space] <=> Cadmium [extracellular space] + proton [cytosol] + potassium [cytosol]
   Genes: Glutamicibacter_sp._S1_bc1__testmultiplegenomes.RAST.CDS.2593

30. potassium transport via uniport reversible (facilitated diffusion)
   potassium [extracellular space] <=> potassium [cytosol]

31. Zinc transport out via antiport
   proton [extracellular space] + potassium [extracellular space] + Zinc [cytosol] <=> proton [cytosol] + potassium [cytosol] + Zinc [extracellular space]
   Genes: Glutamicibacter_sp._S1_bc1__testmultiplegenomes.RAST.CDS.2593

32. zinc transport via ABC system, EC 3.6.3.5
   ATP [cytosol] + Water [cytosol] + Zinc [extracellular space] => ADP [cytosol] + proton [cytosol] + hydrogenphosphate [cytosol] + Zinc [cytosol]
   Genes: Glutamicibacter_sp._S1_bc1__testmultiplegenomes.RAST.CDS.3332 or Glutamicibacter_sp._S1_bc1__testmultiplegenomes.RAST.CDS.3331

33. L-cysteinylglycine transport via ABC system
   ATP [cytosol] + L-cysteinylglycine [extracellular space] + Water [cytosol] => ADP [cytosol] + L-cysteinylglycine [cytosol] + proton [cytosol] + hydrogenphosphate [cytosol]
   Genes: Glutamicibacter_sp._S1_bc1__testmultiplegenomes.RAST.CDS.237 or (Glutamicibacter_sp._S1_bc1__testmultiplegenomes.RAST.CDS.238 or Glutamicibacter_sp._S1_bc1__testmultiplegenomes.RAST.CDS.3047 or Glutamicibacter_sp._S1_bc1__testmultiplegenomes.RAST.CDS.1548) or Glutamicibacter_sp._S1_bc1__testmultiplegenomes.RAST.CDS.3045 or Glutamicibacter_sp._S1_bc1__testmultiplegenomes.RAST.CDS.3046 or (Glutamicibacter_sp._S1_bc1__testmultiplegenomes.RAST.CDS.3052 or Glutamicibacter_sp._S1_bc1__testmultiplegenomes.RAST.CDS.1549 or Glutamicibacter_sp._S1_bc1__testmultiplegenomes.RAST.CDS.3048 or Glutamicibacter_sp._S1_bc1__testmultiplegenomes.RAST.CDS.551) or Glutamicibacter_sp._S1_bc1__testmultiplegenomes.RAST.CDS.720

34. choline transport via proton symport, reversible
   Choline [extracellular space] + proton [extracellular space] <=> Choline [cytosol] + proton [cytosol]
   Genes: Glutamicibacter_sp._S1_bc1__testmultiplegenomes.RAST.CDS.1692 or Glutamicibacter_sp._S1_bc1__testmultiplegenomes.RAST.CDS.2252

35. Chitobiose transport via ABC system
   ATP [cytosol] + N,N-diacetylchitobiose [extracellular space] + Water [cytosol] => ADP [cytosol] + N,N-diacetylchitobiose [cytosol] + proton [cytosol] + hydrogenphosphate [cytosol]
   Genes: Glutamicibacter_sp._S1_bc1__testmultiplegenomes.RAST.CDS.724 or Glutamicibacter_sp._S1_bc1__testmultiplegenomes.RAST.CDS.723

36. citrate transport in via proton symport
   Citrate [extracellular space] + proton [extracellular space] => Citrate [cytosol] + proton [cytosol]
   Genes: Glutamicibacter_sp._S1_bc1__testmultiplegenomes.RAST.CDS.2305 or (Glutamicibacter_sp._S1_bc1__testmultiplegenomes.RAST.CDS.3682 or Glutamicibacter_sp._S1_bc1__testmultiplegenomes.RAST.CDS.3440) or Glutamicibacter_sp._S1_bc1__testmultiplegenomes.RAST.CDS.3425

37. Chloride/proton antiport
   2 Chloride [extracellular space] + proton [cytosol] <=> 2 Chloride [cytosol] + proton [extracellular space]

38. CO2 Transporter via Diffusion
   Carbon dioxide [extracellular space] <=> Carbon dioxide [cytosol]

39. cobalt transport in/out via permease (no H+)
   Co2+ [cytosol] <=> Co2+ [extracellular space]
   Genes: Glutamicibacter_sp._S1_bc1__testmultiplegenomes.RAST.CDS.258

40. D-Alanine Transport via Proton Symport
   D-alanine [extracellular space] + proton [extracellular space] <=> D-alanine [cytosol] + proton [cytosol]
   Genes: (Glutamicibacter_sp._S1_bc1__testmultiplegenomes.RAST.CDS.1466 or Glutamicibacter_sp._S1_bc1__testmultiplegenomes.RAST.CDS.887 or Glutamicibacter_sp._S1_bc1__testmultiplegenomes.RAST.CDS.1297) or (Glutamicibacter_sp._S1_bc1__testmultiplegenomes.RAST.CDS.1466 or Glutamicibacter_sp._S1_bc1__testmultiplegenomes.RAST.CDS.887 or Glutamicibacter_sp._S1_bc1__testmultiplegenomes.RAST.CDS.1297)

41. Fatty acid (dodecanoate) transport via facilitated irreversible diffusion
   laurate [extracellular space] <=> laurate [cytosol]

42. d_Serine transport via proton symport
   proton [extracellular space] + D-serine [extracellular space] <=> proton [cytosol] + D-serine [cytosol]
   Genes: Glutamicibacter_sp._S1_bc1__testmultiplegenomes.RAST.CDS.1466 or Glutamicibacter_sp._S1_bc1__testmultiplegenomes.RAST.CDS.887 or Glutamicibacter_sp._S1_bc1__testmultiplegenomes.RAST.CDS.1297

43. ethanesulfonate transport via ABC system
   ATP [cytosol] + ethanesulfonate [extracellular space] + Water [cytosol] => ADP [cytosol] + ethanesulfonate [cytosol] + proton [cytosol] + hydrogenphosphate [cytosol]
   Genes: Glutamicibacter_sp._S1_bc1__testmultiplegenomes.RAST.CDS.2255 and Glutamicibacter_sp._S1_bc1__testmultiplegenomes.RAST.CDS.2254

44. ethanol reversible transport via proton symport
   Ethanol [extracellular space] + proton [extracellular space] <=> Ethanol [cytosol] + proton [cytosol]

45. iron (III) transport via ABC system, EC 3.6.3.30
   ATP [cytosol] + Fe3+ [extracellular space] + Water [cytosol] => ADP [cytosol] + Fe3+ [cytosol] + proton [cytosol] + hydrogenphosphate [cytosol]

46. Ferrichrome transport via ABC module
   ATP [cytosol] + Ferrichrome [extracellular space] + Water [cytosol] => ADP [cytosol] + Ferrichrome [cytosol] + proton [cytosol] + hydrogenphosphate [cytosol]
   Genes: Glutamicibacter_sp._S1_bc1__testmultiplegenomes.RAST.CDS.2232 and Glutamicibacter_sp._S1_bc1__testmultiplegenomes.RAST.CDS.2234 and Glutamicibacter_sp._S1_bc1__testmultiplegenomes.RAST.CDS.2233

47. iron (III) dicitrate transport via ABC system
   ATP [cytosol] + 2 Citrate [extracellular space] + Fe3+ [extracellular space] + Water [cytosol] => ADP [cytosol] + 2 Citrate [cytosol] + Fe3+ [cytosol] + proton [cytosol] + hydrogenphosphate [cytosol]
   Genes: Glutamicibacter_sp._S1_bc1__testmultiplegenomes.RAST.CDS.3641

48. Folate Transport via Proton Symport
   Folate [extracellular space] + proton [extracellular space] <=> Folate [cytosol] + proton [cytosol]

49. D-fructose transport via PEP:Pyr PTS
   D-Fructose [extracellular space] + Phosphoenolpyruvate [cytosol] => D-Fructose 1-phosphate [cytosol] + Pyruvate [cytosol]
   Genes: Glutamicibacter_sp._S1_bc1__testmultiplegenomes.RAST.CDS.2227 or Glutamicibacter_sp._S1_bc1__testmultiplegenomes.RAST.CDS.2226 or Glutamicibacter_sp._S1_bc1__testmultiplegenomes.RAST.CDS.2227 or Glutamicibacter_sp._S1_bc1__testmultiplegenomes.RAST.CDS.2227

50. fumarate reversible transport via symport
   Fumarate [extracellular space] + proton [extracellular space] <=> Fumarate [cytosol] + proton [cytosol]
   Genes: Glutamicibacter_sp._S1_bc1__testmultiplegenomes.RAST.CDS.3266 or Glutamicibacter_sp._S1_bc1__testmultiplegenomes.RAST.CDS.2138

51. D-galactonate transport via proton symport, reversible
   D-Galactonate [extracellular space] + proton [extracellular space] <=> D-Galactonate [cytosol] + proton [cytosol]
   Genes: Glutamicibacter_sp._S1_bc1__testmultiplegenomes.RAST.CDS.1591

52. Galactitol transport via PEP:Pyr PTS
   galactitol [extracellular space] + Phosphoenolpyruvate [cytosol] => Galactitol 1-phosphate [cytosol] + Pyruvate [cytosol]
   Genes: Glutamicibacter_sp._S1_bc1__testmultiplegenomes.RAST.CDS.2226

53. D-glucosamine transport via PEP:Pyr PTS
   D-Glucosamine [extracellular space] + Phosphoenolpyruvate [cytosol] => D-Glucosamine 6-phosphate [cytosol] + Pyruvate [cytosol]
   Genes: Glutamicibacter_sp._S1_bc1__testmultiplegenomes.RAST.CDS.2226

54. D-gluconate transport via proton symport, reversible
   D-gluconate [extracellular space] + proton [extracellular space] <=> D-gluconate [cytosol] + proton [cytosol]
   Genes: Glutamicibacter_sp._S1_bc1__testmultiplegenomes.RAST.CDS.1677 or Glutamicibacter_sp._S1_bc1__testmultiplegenomes.RAST.CDS.1257

55. D-glucose transport via PEP:Pyr PTS
   D-glucose [extracellular space] + Phosphoenolpyruvate [cytosol] => D-Glucose 6-phosphate [cytosol] + Pyruvate [cytosol]
   Genes: Glutamicibacter_sp._S1_bc1__testmultiplegenomes.RAST.CDS.2226 or Glutamicibacter_sp._S1_bc1__testmultiplegenomes.RAST.CDS.2225

56. D-glucose transport in via proton symport
   D-glucose [extracellular space] + proton [extracellular space] => D-glucose [cytosol] + proton [cytosol]
   Genes: Glutamicibacter_sp._S1_bc1__testmultiplegenomes.RAST.CDS.2035

57. L-glutamine transport via ABC system, EC 3.6.3.21
   ATP [cytosol] + L-glutamine [extracellular space] + Water [cytosol] => ADP [cytosol] + L-glutamine [cytosol] + proton [cytosol] + hydrogenphosphate [cytosol]
   Genes: Glutamicibacter_sp._S1_bc1__testmultiplegenomes.RAST.CDS.871 or Glutamicibacter_sp._S1_bc1__testmultiplegenomes.RAST.CDS.871

58. L-glutamate transport via proton symport, reversible
   L-glutamate [extracellular space] + proton [extracellular space] <=> L-glutamate [cytosol] + proton [cytosol]
   Genes: Glutamicibacter_sp._S1_bc1__testmultiplegenomes.RAST.CDS.3700 or Glutamicibacter_sp._S1_bc1__testmultiplegenomes.RAST.CDS.2811

59. Glycyl-L-asparagine transport via ABC system
   ATP [cytosol] + Glycyl-L-asparagine [extracellular space] + Water [cytosol] => ADP [cytosol] + Glycyl-L-asparagine [cytosol] + proton [cytosol] + hydrogenphosphate [cytosol]
   Genes: Glutamicibacter_sp._S1_bc1__testmultiplegenomes.RAST.CDS.720

60. Glycyl-L-aspartate transport via ABC system
   ATP [cytosol] + Glycyl-L-aspartate [extracellular space] + Water [cytosol] => ADP [cytosol] + Glycyl-L-aspartate [cytosol] + proton [cytosol] + hydrogenphosphate [cytosol]
   Genes: Glutamicibacter_sp._S1_bc1__testmultiplegenomes.RAST.CDS.720

61. Glycine betaine transport via proton symport, reversible
   glycine betaine [extracellular space] + proton [extracellular space] <=> glycine betaine [cytosol] + proton [cytosol]
   Genes: (Glutamicibacter_sp._S1_bc1__testmultiplegenomes.RAST.CDS.1383 or Glutamicibacter_sp._S1_bc1__testmultiplegenomes.RAST.CDS.1169) or (Glutamicibacter_sp._S1_bc1__testmultiplegenomes.RAST.CDS.3406 or Glutamicibacter_sp._S1_bc1__testmultiplegenomes.RAST.CDS.2564 or Glutamicibacter_sp._S1_bc1__testmultiplegenomes.RAST.CDS.2694 or Glutamicibacter_sp._S1_bc1__testmultiplegenomes.RAST.CDS.1171 or Glutamicibacter_sp._S1_bc1__testmultiplegenomes.RAST.CDS.886 or Glutamicibacter_sp._S1_bc1__testmultiplegenomes.RAST.CDS.1559)

62. sn-Glycerol 3-phosphate transport via ABC system, EC 3.6.3.20
   ATP [cytosol] + Glycerol 3-phosphate [extracellular space] + Water [cytosol] => ADP [cytosol] + Glycerol 3-phosphate [cytosol] + proton [cytosol] + hydrogenphosphate [cytosol]
   Genes: Glutamicibacter_sp._S1_bc1__testmultiplegenomes.RAST.CDS.2529

63. Gly-Cys ABC transporter
   ATP [cytosol] + Gly-Cys [extracellular space] + Water [cytosol] => ADP [cytosol] + Gly-Cys [cytosol] + proton [cytosol] + hydrogenphosphate [cytosol]
   Genes: Glutamicibacter_sp._S1_bc1__testmultiplegenomes.RAST.CDS.721 or Glutamicibacter_sp._S1_bc1__testmultiplegenomes.RAST.CDS.720

64. Glycerol Transport via Channel
   Glycerol [cytosol] <=> Glycerol [extracellular space]
   Genes: Glutamicibacter_sp._S1_bc1__testmultiplegenomes.RAST.CDS.59

65. Glycyl-L-glutamine transport via ABC system
   ATP [cytosol] + Glycyl-L-glutamine [extracellular space] + Water [cytosol] => ADP [cytosol] + Glycyl-L-glutamine [cytosol] + proton [cytosol] + hydrogenphosphate [cytosol]
   Genes: Glutamicibacter_sp._S1_bc1__testmultiplegenomes.RAST.CDS.720

66. Glycyl-L-glutamate transport via ABC system
   ATP [cytosol] + Glycyl-L-glutamate [extracellular space] + Water [cytosol] => ADP [cytosol] + Glycyl-L-glutamate [cytosol] + proton [cytosol] + hydrogenphosphate [cytosol]
   Genes: Glutamicibacter_sp._S1_bc1__testmultiplegenomes.RAST.CDS.720

67. Transport of Glycylleucine by the Apical Pept1 Amino Acid Transporters
   Glycylleucine [extracellular space] + proton [extracellular space] => Glycylleucine [cytosol] + proton [cytosol]
   Genes: Glutamicibacter_sp._S1_bc1__testmultiplegenomes.RAST.CDS.720

68. Glycyl-L-methionine transport via ABC system
   ATP [cytosol] + Glycyl-L-methionine [extracellular space] + Water [cytosol] => ADP [cytosol] + Glycyl-L-methionine [cytosol] + proton [cytosol] + hydrogenphosphate [cytosol]
   Genes: Glutamicibacter_sp._S1_bc1__testmultiplegenomes.RAST.CDS.720

69. Glycyl-L-phenylalanine transport via ABC system
   ATP [cytosol] + Glycylphenylalanine [extracellular space] + Water [cytosol] => ADP [cytosol] + Glycylphenylalanine [cytosol] + proton [cytosol] + hydrogenphosphate [cytosol]
   Genes: Glutamicibacter_sp._S1_bc1__testmultiplegenomes.RAST.CDS.720

70. Glycyl-L-proline transport via ABC system
   ATP [cytosol] + Glycylproline [extracellular space] + Water [cytosol] => ADP [cytosol] + Glycylproline [cytosol] + proton [cytosol] + hydrogenphosphate [cytosol]
   Genes: Glutamicibacter_sp._S1_bc1__testmultiplegenomes.RAST.CDS.720

71. Glycyl-L-tyrosine transport via ABC system
   ATP [cytosol] + Glycyl-L-tyrosine [extracellular space] + Water [cytosol] => ADP [cytosol] + Glycyl-L-tyrosine [cytosol] + proton [cytosol] + hydrogenphosphate [cytosol]
   Genes: Glutamicibacter_sp._S1_bc1__testmultiplegenomes.RAST.CDS.720

72. Glycine Reversible Transport via Proton Symport
   Glycine [extracellular space] + proton [extracellular space] <=> Glycine [cytosol] + proton [cytosol]
   Genes: Glutamicibacter_sp._S1_bc1__testmultiplegenomes.RAST.CDS.1297 or Glutamicibacter_sp._S1_bc1__testmultiplegenomes.RAST.CDS.887 or Glutamicibacter_sp._S1_bc1__testmultiplegenomes.RAST.CDS.1466

73. H2O Transport via Diffusion
   Water [extracellular space] <=> Water [cytosol]
   Genes: Glutamicibacter_sp._S1_bc1__testmultiplegenomes.RAST.CDS.1487

74. Heme transport via ABC system, EC 3.6.3.41
   ATP [cytosol] + Water [cytosol] + Protoheme [extracellular space] => ADP [cytosol] + proton [cytosol] + Protoheme [cytosol] + hydrogenphosphate [cytosol]

75. hexanesulfonate transport via ABC system
   ATP [cytosol] + Water [cytosol] + hexanesulfonate [extracellular space] => ADP [cytosol] + proton [cytosol] + hexanesulfonate [cytosol] + hydrogenphosphate [cytosol]
   Genes: Glutamicibacter_sp._S1_bc1__testmultiplegenomes.RAST.CDS.2255 and Glutamicibacter_sp._S1_bc1__testmultiplegenomes.RAST.CDS.2254